Metabolic pathways - Mesorhizobium huakuii (part 5 of 10)
KEGG pathway mhua01100
Organism: Mesorhizobium huakuii (Prokaryotes > Bacteria > Alphaproteobacteria > Mesorhizobium)
Derived from the reference map by orthology, which does not show that the pathway is active here.

[Deoxyribonucleotide biosynthesis, ADP/GDP/CDP/UDP => dATP/dGTP/dCTP/dUTP (module M00053, partly present)]
(7) New starting compound: UDP <=> dUDP. dUDP + Thioredoxin disulfide + H2O <=> Thioredoxin + UDP (R02018, EC 1.17.4.1). Catalysed by ribonucleoside-diphosphate reductase alpha chain: MCHK_1932.
(8) dUDP <=> dUTP. ATP + dUDP <=> ADP + dUTP (R02331, EC 2.7.4.6). Catalysed by nucleoside-diphosphate kinase: MCHK_1333.

[Methionine biosynthesis, aspartate => homoserine => methionine (module M00017, partly present)]
(1) L-Aspartate <=> 4-Phospho-L-aspartate. Reaction R00480 (MCHK_4847), as in step 1 of module M00016.
(2) 4-Phospho-L-aspartate <=> L-Aspartate 4-semialdehyde. Reaction R02291 (MCHK_5582), as in step 2 of module M00016.
(3) L-Aspartate 4-semialdehyde <=> L-Homoserine. Reaction R01773 (MCHK_11675, MCHK_2667, MCHK_7240), as in step 3 of module M00018. Alternatively: Reaction R01775 (MCHK_11675, MCHK_2667, MCHK_7240), as in step 3 of module M00018.
(4) L-Homoserine <=> O-Succinyl-L-homoserine. Succinyl-CoA + L-Homoserine <=> CoA + O-Succinyl-L-homoserine (R01777, EC 2.3.1.46). Catalysed by homoserine O-acetyltransferase/O-succinyltransferase: MCHK_4932.
(5) O-Succinyl-L-homoserine <=> L-Cystathionine. Reaction R03260. No gene is listed for this step.
(6) From the product of step 3: L-Homoserine <=> O-Phospho-L-homoserine. Reaction R01771 (MCHK_0986, MCHK_11695), as in step 4 of module M00018.
(7) O-Phospho-L-homoserine <=> L-Cystathionine. Reaction R13363. No gene is listed for this step.
(8) L-Cystathionine <=> L-Homocysteine. L-Cystathionine + H2O <=> L-Homocysteine + Ammonia + Pyruvate (R01286, EC 4.4.1.13). Catalysed by cysteine-S-conjugate beta-lyase: MCHK_1481.
(9) L-Homocysteine <=> L-Methionine. 5-Methyltetrahydrofolate + L-Homocysteine <=> Tetrahydrofolate + L-Methionine (R00946, EC 2.1.1.13). Catalysed by 5-methyltetrahydrofolate--homocysteine methyltransferase: bmt (MCHK_2862), MCHK_2878.

[Ethylmalonyl pathway (module M00373, partly present)]
(1) Acetyl-CoA <=> Acetoacetyl-CoA. Reaction R00238 (MCHK_0040, MCHK_0527, MCHK_1082, MCHK_5189), as in step 28 of module M00087.
(2) Acetoacetyl-CoA <=> (R)-3-Hydroxybutanoyl-CoA. (R)-3-Hydroxybutanoyl-CoA + NADP+ <=> Acetoacetyl-CoA + NADPH + H+ (R01977, EC 1.1.1.36). Catalysed by acetoacetyl-CoA reductase: phbB (MCHK_5190).
(3) (R)-3-Hydroxybutanoyl-CoA <=> Crotonoyl-CoA. Reaction R03027. No gene is listed for this step.
(4) Crotonoyl-CoA <=> (2S)-Ethylmalonyl-CoA. Reaction R09291. No gene is listed for this step.
(5) (2S)-Ethylmalonyl-CoA <=> (2R)-Ethylmalonyl-CoA (R09979, EC 5.1.99.1). Catalysed by methylmalonyl-CoA/ethylmalonyl-CoA epimerase: mce.
(6) (2R)-Ethylmalonyl-CoA <=> (2S)-Methylsuccinyl-CoA. Reaction R09292. No gene is listed for this step.
(7) (2S)-Methylsuccinyl-CoA <=> 2-Methylfumaryl-CoA. Reaction R09293. No gene is listed for this step.
(8) 2-Methylfumaryl-CoA <=> L-erythro-3-Methylmalyl-CoA. Reaction R05076. No gene is listed for this step.
(9) L-erythro-3-Methylmalyl-CoA <=> Propanoyl-CoA + Glyoxylate. Propanoyl-CoA + Glyoxylate <=> L-erythro-3-Methylmalyl-CoA (R00934, EC 4.1.3.24). Catalysed by malyl-CoA/(S)-citramalyl-CoA lyase: MCHK_2942.
(10) Glyoxylate <=> L-Malyl-CoA. Reaction R00473 (MCHK_2942), as in step 5 of module M00012.
(11) L-Malyl-CoA <=> (S)-Malate. Reaction R10612. No gene is listed for this step.
(12) From the product of step 9: Propanoyl-CoA <=> (S)-Methylmalonyl-CoA. Reaction R01859 (MCHK_2546, MCHK_2130), as in step 1 of module M00741.
(13) (S)-Methylmalonyl-CoA <=> (R)-Methylmalonyl-CoA. Reaction R02765 (mce), as in step 2 of module M00741.
(14) (R)-Methylmalonyl-CoA <=> Succinyl-CoA. Reaction R00833 (scpA, MCHK_1087), as in step 3 of module M00741.

[Pimeloyl-ACP biosynthesis, BioC-BioH pathway, malonyl-ACP => pimeloyl-ACP (module M00572, partly present)]
(1) Malonyl-[acyl-carrier protein] <=> Malonyl-[acp] methyl ester. Reaction R09543. No gene is listed for this step.
(2) Malonyl-[acp] methyl ester <=> 3-Ketoglutaryl-[acp] methyl ester. Malonyl-[acp] methyl ester + Malonyl-[acyl-carrier protein] <=> 3-Ketoglutaryl-[acp] methyl ester + CO2 + Acyl-carrier protein (R10115, EC 2.3.1.179, 2.3.1.41). Catalysed by 3-oxoacyl-[acyl-carrier-protein] synthase I: MCHK_3865, fabB; 3-oxoacyl-[acyl-carrier-protein] synthase II: fabF, MCHK_2824, MCHK_2825.
(3) 3-Ketoglutaryl-[acp] methyl ester <=> 3-Hydroxyglutaryl-[acp] methyl ester. 3-Ketoglutaryl-[acp] methyl ester + NADPH + H+ <=> 3-Hydroxyglutaryl-[acp] methyl ester + NADP+ (R10116, EC 1.1.1.100). Catalysed by 3-oxoacyl-[acyl-carrier protein] reductase: MCHK_0201, MCHK_0304, MCHK_0305, MCHK_09855, MCHK_10785, MCHK_11745, fabG, MCHK_1808, MCHK_2249, MCHK_3202, MCHK_3530, MCHK_4343, MCHK_4529.
(4) 3-Hydroxyglutaryl-[acp] methyl ester <=> Enoylglutaryl-[acp] methyl ester. 3-Hydroxyglutaryl-[acp] methyl ester <=> Enoylglutaryl-[acp] methyl ester + H2O (R10117, EC 4.2.1.59). Catalysed by 3-hydroxyacyl-[acyl-carrier-protein] dehydratase: fabZ.
(5) Enoylglutaryl-[acp] methyl ester <=> Glutaryl-[acp] methyl ester. Enoylglutaryl-[acp] methyl ester + NADPH + H+ <=> Glutaryl-[acp] methyl ester + NADP+ (R10118, EC 1.3.1.10). Catalysed by enoyl-[acyl-carrier protein] reductase I: fabI.
(6) Glutaryl-[acp] methyl ester <=> 3-Ketopimeloyl-[acp] methyl ester. Glutaryl-[acp] methyl ester + Malonyl-[acyl-carrier protein] <=> 3-Ketopimeloyl-[acp] methyl ester + CO2 + Acyl-carrier protein (R10119, EC 2.3.1.179, 2.3.1.41). Catalysed by 3-oxoacyl-[acyl-carrier-protein] synthase I: MCHK_3865, fabB; 3-oxoacyl-[acyl-carrier-protein] synthase II: fabF, MCHK_2824, MCHK_2825.
(7) 3-Ketopimeloyl-[acp] methyl ester <=> 3-Hydroxypimeloyl-[acp] methyl ester. 3-Ketopimeloyl-[acp] methyl ester + NADPH + H+ <=> 3-Hydroxypimeloyl-[acp] methyl ester + NADP+ (R10120, EC 1.1.1.100). Catalysed by 3-oxoacyl-[acyl-carrier protein] reductase: MCHK_0201, MCHK_0304, MCHK_0305, MCHK_09855, MCHK_10785, MCHK_11745, fabG, MCHK_1808, MCHK_2249, MCHK_3202, MCHK_3530, MCHK_4343, MCHK_4529.
(8) 3-Hydroxypimeloyl-[acp] methyl ester <=> Enoylpimeloyl-[acp] methyl ester. 3-Hydroxypimeloyl-[acp] methyl ester <=> Enoylpimeloyl-[acp] methyl ester + H2O (R10121, EC 4.2.1.59). Catalysed by 3-hydroxyacyl-[acyl-carrier-protein] dehydratase: fabZ.
(9) Enoylpimeloyl-[acp] methyl ester <=> Pimeloyl-[acyl-carrier protein] methyl ester. Enoylpimeloyl-[acp] methyl ester + NADPH + H+ <=> Pimeloyl-[acyl-carrier protein] methyl ester + NADP+ (R10122, EC 1.3.1.10). Catalysed by enoyl-[acyl-carrier protein] reductase I: fabI.
(10) Pimeloyl-[acyl-carrier protein] methyl ester <=> Pimeloyl-[acyl-carrier protein]. Reaction R09725. No gene is listed for this step.

[Leucine degradation, leucine => acetoacetate + acetyl-CoA (module M00036, partly present)]
(1) L-Leucine <=> 4-Methyl-2-oxopentanoate. L-Leucine + 2-Oxoglutarate <=> 4-Methyl-2-oxopentanoate + L-Glutamate (R01090, EC 2.6.1.42). Catalysed by branched-chain amino acid aminotransferase: MCHK_1100, MCHK_4246.
(2) 4-Methyl-2-oxopentanoate + Enzyme N6-(lipoyl)lysine => [Dihydrolipoyllysine-residue (2-methylpropanoyl)transferase] S-(3-methylbutanoyl)dihydrolipoyllysine. 4-Methyl-2-oxopentanoate + Thiamin diphosphate <=> 3-Methyl-1-hydroxybutyl-ThPP + CO2 (R07601, EC 1.2.4.4). Catalysed by 2-oxoisovalerate dehydrogenase E1 component subunit alpha: MCHK_5643; 2-oxoisovalerate dehydrogenase E1 component subunit beta: MCHK_5642; 2-oxoisovalerate dehydrogenase E1 component: MCHK_6040. Then: 3-Methyl-1-hydroxybutyl-ThPP + Enzyme N6-(lipoyl)lysine <=> [Dihydrolipoyllysine-residue (2-methylpropanoyl)transferase] S-(3-methylbutanoyl)dihydrolipoyllysine + Thiamin diphosphate (R07602, EC 1.2.4.4). Catalysed by 2-oxoisovalerate dehydrogenase E1 component subunit alpha: MCHK_5643; 2-oxoisovalerate dehydrogenase E1 component subunit beta: MCHK_5642; 2-oxoisovalerate dehydrogenase E1 component: MCHK_6040.
(3) [Dihydrolipoyllysine-residue (2-methylpropanoyl)transferase] S-(3-methylbutanoyl)dihydrolipoyllysine <=> 3-Methylbutanoyl-CoA + Enzyme N6-(dihydrolipoyl)lysine. 3-Methylbutanoyl-CoA + Enzyme N6-(dihydrolipoyl)lysine <=> CoA + [Dihydrolipoyllysine-residue (2-methylpropanoyl)transferase] S-(3-methylbutanoyl)dihydrolipoyllysine (R04097, EC 2.3.1.168). Catalysed by 2-oxoisovalerate dehydrogenase E2 component (dihydrolipoyl transacylase): MCHK_5641.
(4) Enzyme N6-(dihydrolipoyl)lysine <=> Enzyme N6-(lipoyl)lysine. Reaction R07618 (lpdA, MCHK_5509), as in step 6 of module M00009.
(5) From the product of step 3: 3-Methylbutanoyl-CoA <=> 3-Methylcrotonyl-CoA. 3-Methylbutanoyl-CoA + FAD <=> 3-Methylcrotonyl-CoA + FADH2 (R04095, EC 1.3.8.4, 1.3.8.7). Catalysed by acyl-CoA dehydrogenase: MCHK_4590, MCHK_6107; isovaleryl-CoA dehydrogenase: MCHK_1176.
(6) 3-Methylcrotonyl-CoA <=> 3-Methylglutaconyl-CoA. ATP + 3-Methylcrotonyl-CoA + HCO3- <=> ADP + Orthophosphate + 3-Methylglutaconyl-CoA (R04138, EC 6.4.1.4). Catalysed by 3-methylcrotonyl-CoA carboxylase alpha subunit: MCHK_1172; 3-methylcrotonyl-CoA carboxylase beta subunit: MCHK_1175.
(7) 3-Methylglutaconyl-CoA <=> (S)-3-Hydroxy-3-methylglutaryl-CoA. Reaction R02085. No gene is listed for this step.
(8) (S)-3-Hydroxy-3-methylglutaryl-CoA <=> Acetoacetate. Reaction R01360. No gene is listed for this step.

[C5 isoprenoid biosynthesis, non-mevalonate pathway (module M00096, partly present)]
(1) D-Glyceraldehyde 3-phosphate + Pyruvate <=> 1-Deoxy-D-xylulose 5-phosphate. Pyruvate + D-Glyceraldehyde 3-phosphate <=> 1-Deoxy-D-xylulose 5-phosphate + CO2 (R05636, EC 2.2.1.7). Catalysed by 1-deoxy-D-xylulose-5-phosphate synthase: MCHK_0964.
(2) 1-Deoxy-D-xylulose 5-phosphate <=> 2-C-Methyl-D-erythritol 4-phosphate. Reaction R05688. No gene is listed for this step.
(3) 2-C-Methyl-D-erythritol 4-phosphate <=> 4-(Cytidine 5'-diphospho)-2-C-methyl-D-erythritol. 2-C-Methyl-D-erythritol 4-phosphate + CTP <=> 4-(Cytidine 5'-diphospho)-2-C-methyl-D-erythritol + Diphosphate (R05633, EC 2.7.7.60). Catalysed by 2-C-methyl-D-erythritol 4-phosphate cytidylyltransferase / 2-C-methyl-D-erythritol 2,4-cyclodiphosphate synthase: MCHK_2173.
(4) 4-(Cytidine 5'-diphospho)-2-C-methyl-D-erythritol <=> 2-Phospho-4-(cytidine 5'-diphospho)-2-C-methyl-D-erythritol. 4-(Cytidine 5'-diphospho)-2-C-methyl-D-erythritol + ATP <=> 2-Phospho-4-(cytidine 5'-diphospho)-2-C-methyl-D-erythritol + ADP (R05634, EC 2.7.1.148). Catalysed by 4-diphosphocytidyl-2-C-methyl-D-erythritol kinase: MCHK_0918.
(5) 2-Phospho-4-(cytidine 5'-diphospho)-2-C-methyl-D-erythritol <=> 2-C-Methyl-D-erythritol 2,4-cyclodiphosphate. 2-Phospho-4-(cytidine 5'-diphospho)-2-C-methyl-D-erythritol <=> 2-C-Methyl-D-erythritol 2,4-cyclodiphosphate + CMP (R05637, EC 4.6.1.12). Catalysed by 2-C-methyl-D-erythritol 4-phosphate cytidylyltransferase / 2-C-methyl-D-erythritol 2,4-cyclodiphosphate synthase: MCHK_2173.
(6) 2-C-Methyl-D-erythritol 2,4-cyclodiphosphate <=> 1-Hydroxy-2-methyl-2-butenyl 4-diphosphate. 2-C-Methyl-D-erythritol 2,4-cyclodiphosphate + 2 Reduced ferredoxin <=> 1-Hydroxy-2-methyl-2-butenyl 4-diphosphate + H2O + 2 Oxidized ferredoxin (R08689, EC 1.17.7.1). Catalysed by (E)-4-hydroxy-3-methylbut-2-enyl-diphosphate synthase: ispG (MCHK_5146). Alternatively: 1-Hydroxy-2-methyl-2-butenyl 4-diphosphate + H2O + Oxidized flavodoxin <=> 2-C-Methyl-D-erythritol 2,4-cyclodiphosphate + Reduced flavodoxin (R10859, EC 1.17.7.3). Catalysed by (E)-4-hydroxy-3-methylbut-2-enyl-diphosphate synthase: ispG.
(7) 1-Hydroxy-2-methyl-2-butenyl 4-diphosphate <=> Isopentenyl diphosphate. 1-Hydroxy-2-methyl-2-butenyl 4-diphosphate + 2 Reduced ferredoxin + 2 H+ <=> Isopentenyl diphosphate + 2 Oxidized ferredoxin + H2O (R05884, EC 1.17.7.4). Catalysed by 4-hydroxy-3-methylbut-2-en-1-yl diphosphate reductase: ispH (MCHK_0985).
(8) Isopentenyl diphosphate <=> Dimethylallyl diphosphate. Reaction R01123. No gene is listed for this step.

[De novo pyrimidine biosynthesis, glutamine (+ PRPP) => UMP (module M00051, partly present)]
(1) L-Glutamine <=> Carbamoyl phosphate. 2 ATP + L-Glutamine + HCO3- + H2O <=> 2 ADP + Orthophosphate + L-Glutamate + Carbamoyl phosphate (R00575, EC 6.3.5.5). Catalysed by carbamoyl-phosphate synthase large subunit: carB (MCHK_11740), carB (MCHK_4130); carbamoyl-phosphate synthase small subunit: carA (MCHK_4110).
(2) Carbamoyl phosphate <=> N-Carbamoyl-L-aspartate. Carbamoyl phosphate + L-Aspartate <=> Orthophosphate + N-Carbamoyl-L-aspartate (R01397, EC 2.1.3.2). Catalysed by aspartate carbamoyltransferase catalytic subunit: MCHK_2378.
(3) N-Carbamoyl-L-aspartate <=> (S)-Dihydroorotate. (S)-Dihydroorotate + H2O <=> N-Carbamoyl-L-aspartate (R01993, EC 3.5.2.3). Catalysed by dihydroorotase: MCHK_0576, MCHK_1222, MCHK_2379, MCHK_5626.
(4) (S)-Dihydroorotate <=> Orotate. (S)-Dihydroorotate + Quinone <=> Orotate + Hydroquinone (R01868, EC 1.3.5.2). Catalysed by dihydroorotate dehydrogenase: MCHK_0084.
(5) Orotate + 5-Phospho-alpha-D-ribose 1-diphosphate <=> Orotidine 5'-phosphate. Orotidine 5'-phosphate + Diphosphate <=> Orotate + 5-Phospho-alpha-D-ribose 1-diphosphate (R01870, EC 2.4.2.10). Catalysed by orotate phosphoribosyltransferase: MCHK_1199.
(6) Orotidine 5'-phosphate <=> UMP. Orotidine 5'-phosphate <=> UMP + CO2 (R00965, EC 4.1.1.23). Catalysed by orotidine-5'-phosphate decarboxylase: pyrF (MCHK_5824).

[Xylene degradation, xylene => methylbenzoate (module M00537, partly present)]
(1) p-Xylene <=> 4-Methylbenzyl alcohol. Reaction R05288. No gene is listed for this step.
(2) 4-Methylbenzyl alcohol <=> p-Tolualdehyde. 4-Methylbenzyl alcohol + NAD+ <=> p-Tolualdehyde + NADH + H+ (R05282, EC 1.1.1.90). Catalysed by aryl-alcohol dehydrogenase: MCHK_10755, MCHK_8196.
(3) p-Tolualdehyde <=> Toluate. p-Tolualdehyde + NADP+ + H2O <=> Toluate + NADPH + H+ (R05289, EC 1.2.1.28). Catalysed by benzaldehyde dehydrogenase (NAD): MCHK_10760, MCHK_8197.
(4) New starting compound: o-Xylene <=> 2-Methylbenzyl alcohol. Reaction R05442. No gene is listed for this step.
(5) 2-Methylbenzyl alcohol <=> 2-Methylbenzaldehyde. 2-Methylbenzyl alcohol + NAD+ <=> 2-Methylbenzaldehyde + NADH + H+ (R05348, EC 1.1.1.90). Catalysed by aryl-alcohol dehydrogenase: MCHK_10755, MCHK_8196.
(6) 2-Methylbenzaldehyde <=> o-Toluate. 2-Methylbenzaldehyde + NADP+ + H2O <=> o-Toluate + NADPH + H+ (R05663, EC 1.2.1.28). Catalysed by benzaldehyde dehydrogenase (NAD): MCHK_10760, MCHK_8197.
(7) New starting compound: m-Xylene <=> 3-Methylbenzyl alcohol. Reaction R05443. No gene is listed for this step.
(8) 3-Methylbenzyl alcohol <=> 3-Methylbenzaldehyde. 3-Methylbenzyl alcohol + NAD+ <=> 3-Methylbenzaldehyde + NADH + H+ (R05347, EC 1.1.1.90). Catalysed by aryl-alcohol dehydrogenase: MCHK_10755, MCHK_8196.
(9) 3-Methylbenzaldehyde <=> m-Methylbenzoate. 3-Methylbenzaldehyde + NADP+ + H2O <=> m-Methylbenzoate + NADPH + H+ (R05664, EC 1.2.1.28). Catalysed by benzaldehyde dehydrogenase (NAD): MCHK_10760, MCHK_8197.

[Pyrimidine deoxyribonucleotide biosynthesis, UDP => dTTP (module M00938, partly present)]
(1) UDP <=> dUDP. Reaction R02018 (MCHK_1932), as in step 7 of module M00053.
(2) dUDP <=> dUTP. Reaction R02331 (MCHK_1333), as in step 8 of module M00053.
(3) dUTP <=> dUMP. dUTP + H2O <=> dUMP + Diphosphate (R02100, EC 3.6.1.23). Catalysed by dUTP diphosphatase: MCHK_6381.
(4) dUMP <=> dTMP. dUMP + 5,10-Methylenetetrahydrofolate <=> Dihydrofolate + dTMP (R02101, EC 2.1.1.45). Catalysed by thymidylate synthase: MCHK_3108.
(5) dTMP <=> dTDP. ATP + dTMP <=> ADP + dTDP (R02094, EC 2.7.4.9). Catalysed by dTMP kinase: MCHK_2203.
(6) dTDP <=> dTTP. ATP + dTDP <=> ADP + dTTP (R02093, EC 2.7.4.6). Catalysed by nucleoside-diphosphate kinase: MCHK_1333.

[Tyrosine degradation, tyrosine => homogentisate (module M00044, partly present)]
(1) L-Tyrosine <=> 3-(4-Hydroxyphenyl)pyruvate. L-Tyrosine + 2-Oxoglutarate <=> 3-(4-Hydroxyphenyl)pyruvate + L-Glutamate (R00734, EC 2.6.1.1, 2.6.1.9). Catalysed by aspartate aminotransferase: MCHK_4149; aspartate aminotransferase: MCHK_2184; histidinol-phosphate aminotransferase: MCHK_0604, MCHK_0619, MCHK_1181, MCHK_4931.
(2) 3-(4-Hydroxyphenyl)pyruvate <=> Homogentisate. 3-(4-Hydroxyphenyl)pyruvate + Oxygen <=> Homogentisate + CO2 (R02521, EC 1.13.11.27). Catalysed by 4-hydroxyphenylpyruvate dioxygenase: hppD (MCHK_1618).
(3) Homogentisate <=> 4-Maleylacetoacetate. Homogentisate + Oxygen <=> 4-Maleylacetoacetate (R02519, EC 1.13.11.5). Catalysed by homogentisate 1,2-dioxygenase: MCHK_1613.
(4) 4-Maleylacetoacetate <=> 4-Fumarylacetoacetate (R03181, EC 5.2.1.2). Catalysed by maleylacetoacetate isomerase: maiA (MCHK_2788).
(5) 4-Fumarylacetoacetate <=> Acetoacetate + Fumarate. Acetoacetate + Fumarate <=> 4-Fumarylacetoacetate + H2O (R01364, EC 3.7.1.2). Catalysed by fumarylacetoacetate (FAA) hydrolase: MCHK_1615.

[Ubiquinone biosynthesis, prokaryotes, chorismate (+ polyprenyl-PP) => ubiquinol (module M00117, partly present)]
(1) Chorismate <=> 4-Hydroxybenzoate. Reaction R01302. No gene is listed for this step.
(2) 4-Hydroxybenzoate + all-trans-Polyprenyl diphosphate <=> 4-Hydroxy-3-polyprenylbenzoate. all-trans-Polyprenyl diphosphate + 4-Hydroxybenzoate <=> 4-Hydroxy-3-polyprenylbenzoate + Diphosphate (R05000, EC 2.5.1.39). Catalysed by 4-hydroxybenzoate polyprenyltransferase: MCHK_0938.
(3) 4-Hydroxy-3-polyprenylbenzoate <=> 2-Polyprenylphenol. Reaction R04985. No gene is listed for this step.
(4) 2-Polyprenylphenol <=> 2-Polyprenyl-6-hydroxyphenol. Reaction R08768. No gene is listed for this step.
(5) 2-Polyprenyl-6-hydroxyphenol <=> 2-Polyprenyl-6-methoxyphenol. 2-Polyprenyl-6-hydroxyphenol + S-Adenosyl-L-methionine <=> 2-Polyprenyl-6-methoxyphenol + S-Adenosyl-L-homocysteine (R08769, EC 2.1.1.222). Catalysed by 2-polyprenyl-6-hydroxyphenyl methylase / 3-demethylubiquinone-9 3-methyltransferase: ubiG (MCHK_4852).
(6) 2-Polyprenyl-6-methoxyphenol <=> 2-Methoxy-6-all-trans-polyprenyl-1,4-benzoquinol. 2-Polyprenyl-6-methoxyphenol + Oxygen <=> 2-Methoxy-6-all-trans-polyprenyl-1,4-benzoquinol + H2O (R12658, EC 1.14.13.-). Catalysed by 2-octaprenyl-6-methoxyphenol hydroxylase: MCHK_2234, MCHK_5478.
(7) 2-Methoxy-6-all-trans-polyprenyl-1,4-benzoquinol <=> 5-Methoxy-2-methyl-3-(all-trans-polyprenyl)benzene-1,4-diol. S-Adenosyl-L-methionine + 2-Methoxy-6-all-trans-polyprenyl-1,4-benzoquinol <=> S-Adenosyl-L-homocysteine + 5-Methoxy-2-methyl-3-(all-trans-polyprenyl)benzene-1,4-diol (R09737, EC 2.1.1.201). Catalysed by demethylmenaquinone methyltransferase / 2-methoxy-6-polyprenyl-1,4-benzoquinol methylase: ubiE (MCHK_4661).
(8) 5-Methoxy-2-methyl-3-(all-trans-polyprenyl)benzene-1,4-diol <=> 3-Demethylubiquinol. Reaction R12067. No gene is listed for this step.
(9) 3-Demethylubiquinol <=> Ubiquinol. S-Adenosyl-L-methionine + 3-Demethylubiquinol <=> S-Adenosyl-L-homocysteine + Ubiquinol (R12657, EC 2.1.1.64). Catalysed by 2-polyprenyl-6-hydroxyphenyl methylase / 3-demethylubiquinone-9 3-methyltransferase: ubiG.

[Pyridoxal phosphate biosynthesis, erythrose-4P => pyridoxal-P (module M00124, partly present)]
(1) D-Erythrose 4-phosphate <=> 4-Phospho-D-erythronate. Reaction R01825. No gene is listed for this step.
(2) 4-Phospho-D-erythronate <=> 2-Oxo-3-hydroxy-4-phosphobutanoate. Reaction R04210. No gene is listed for this step.
(3) 2-Oxo-3-hydroxy-4-phosphobutanoate <=> O-Phospho-4-hydroxy-L-threonine. O-Phospho-4-hydroxy-L-threonine + 2-Oxoglutarate <=> 2-Oxo-3-hydroxy-4-phosphobutanoate + L-Glutamate (R05085, EC 2.6.1.52). Catalysed by phosphoserine aminotransferase: MCHK_5214.
(4) O-Phospho-4-hydroxy-L-threonine <=> 2-Amino-3-oxo-4-phosphonooxybutyrate. O-Phospho-4-hydroxy-L-threonine + NAD+ <=> 2-Amino-3-oxo-4-phosphonooxybutyrate + NADH + H+ (R05681, EC 1.1.1.262). Catalysed by 4-hydroxythreonine-4-phosphate dehydrogenase: pdxA (MCHK_1290).
(5) 2-Amino-3-oxo-4-phosphonooxybutyrate <=> 3-Amino-2-oxopropyl phosphate. 2-Amino-3-oxo-4-phosphonooxybutyrate <=> 3-Amino-2-oxopropyl phosphate + CO2 (R07406, EC 1.1.1.262). Catalysed by 4-hydroxythreonine-4-phosphate dehydrogenase: pdxA.
(6) 3-Amino-2-oxopropyl phosphate <=> Pyridoxine phosphate. 3-Amino-2-oxopropyl phosphate + 1-Deoxy-D-xylulose 5-phosphate <=> Pyridoxine phosphate + Orthophosphate + 2 H2O (R05838, EC 2.6.99.2). Catalysed by pyridoxine 5-phosphate synthase: MCHK_3063.
(7) Pyridoxine phosphate <=> Pyridoxal phosphate. Pyridoxine phosphate + Oxygen <=> Hydrogen peroxide + Pyridoxal phosphate (R00278, EC 1.4.3.5). Catalysed by pyridoxamine 5'-phosphate oxidase: pdxH (MCHK_0946).

[NAD biosynthesis, tryptophan => quinolinate => NAD (module M00912, partly present)]
(1) L-Tryptophan <=> L-Formylkynurenine. L-Tryptophan + Oxygen <=> L-Formylkynurenine (R00678, EC 1.13.11.11). Catalysed by tryptophan 2,3-dioxygenase: kynA (MCHK_2323).
(2) L-Formylkynurenine <=> L-Kynurenine. Reaction R01959. No gene is listed for this step.
(3) L-Kynurenine <=> 3-Hydroxy-L-kynurenine. Reaction R01960. No gene is listed for this step.
(4) 3-Hydroxy-L-kynurenine <=> 3-Hydroxyanthranilate. 3-Hydroxy-L-kynurenine + H2O <=> 3-Hydroxyanthranilate + L-Alanine (R02668, EC 3.7.1.3). Catalysed by kynureninase: kynU (MCHK_2324).
(5) 3-Hydroxyanthranilate <=> 2-Amino-3-carboxymuconate semialdehyde. Reaction R02665. No gene is listed for this step.
(6) 2-Amino-3-carboxymuconate semialdehyde <=> Quinolinate. Quinolinate + H2O <=> 2-Amino-3-carboxymuconate semialdehyde (R04293). Non-enzymatic.
(7) Quinolinate <=> Nicotinate D-ribonucleotide. Reaction R03348 (MCHK_12015, MCHK_12805), as in step 3 of module M00115.
(8) Nicotinate D-ribonucleotide <=> Deamino-NAD+. Reaction R03005 (MCHK_5314), as in step 4 of module M00115.
(9) Deamino-NAD+ <=> NAD+. Reaction R00189 (nadE, MCHK_2501), as in step 5 of module M00115.

[Methylcitrate cycle (module M00982, partly present)]
(1) Oxaloacetate + Propanoyl-CoA <=> 2-Methylcitrate. Reaction R00931. No gene is listed for this step.
(2) 2-Methylcitrate <=> 2-Methyl-trans-aconitate. Reaction R11263. No gene is listed for this step.
(3) 2-Methyl-trans-aconitate <=> (Z)-But-2-ene-1,2,3-tricarboxylate. Reaction R11264. No gene is listed for this step.
(4) (Z)-But-2-ene-1,2,3-tricarboxylate <=> (2S,3R)-3-Hydroxybutane-1,2,3-tricarboxylate. (2S,3R)-3-Hydroxybutane-1,2,3-tricarboxylate <=> (Z)-But-2-ene-1,2,3-tricarboxylate + H2O (R04425, EC 4.2.1.99). Catalysed by aconitate hydratase A / 2-methylisocitrate dehydratase: acnA.
(5) (2S,3R)-3-Hydroxybutane-1,2,3-tricarboxylate <=> Succinate. (2S,3R)-3-Hydroxybutane-1,2,3-tricarboxylate <=> Pyruvate + Succinate (R00409, EC 4.1.3.30). Catalysed by isocitrate/methylisocitrate lyase: aceA.
(6) Succinate <=> Fumarate. Reaction R02164 (MCHK_5489, sdhB, sdhC, sdhD), as in step 8 of module M00009.
(7) Fumarate <=> (S)-Malate. Reaction R01082 (fumC), as in step 9 of module M00009.
(8) (S)-Malate <=> Oxaloacetate. Reaction R00342 (mdh), as in step 10 of module M00009.

[GABA (gamma-Aminobutyrate) shunt (module M00027, partly present)]
(1) L-Glutamate <=> 4-Aminobutanoate. Reaction R00261. No gene is listed for this step.
(2) 4-Aminobutanoate <=> Succinate semialdehyde. 4-Aminobutanoate + 2-Oxoglutarate <=> Succinate semialdehyde + L-Glutamate (R01648, EC 2.6.1.19). Catalysed by 4-aminobutyrate aminotransferase: MCHK_6518. Alternatively: 4-Aminobutanoate + Pyruvate <=> Succinate semialdehyde + L-Alanine (R10178, EC 2.6.1.96). Catalysed by 4-aminobutyrate---pyruvate transaminase: MCHK_0321.
(3) Succinate semialdehyde <=> Succinate. Succinate semialdehyde + NAD+ + H2O <=> Succinate + NADH + H+ (R00713, EC 1.2.1.16). Catalysed by succinate-semialdehyde dehydrogenase / glutarate-semialdehyde dehydrogenase: MCHK_0116, MCHK_0265, MCHK_0335, MCHK_2818. Alternatively: Succinate semialdehyde + NADP+ + H2O <=> Succinate + NADPH + H+ (R00714, EC 1.2.1.16, 1.2.1.79). Catalysed by succinate-semialdehyde dehydrogenase / glutarate-semialdehyde dehydrogenase: MCHK_0116, MCHK_0265, MCHK_0335, MCHK_2818.

[Pantothenate biosynthesis, valine/L-aspartate => pantothenate (module M00119, partly present)]
(1) L-Valine <=> 3-Methyl-2-oxobutanoic acid. Reaction R01214 (MCHK_1100, MCHK_4246), as in step 5 of module M00019.
(2) 3-Methyl-2-oxobutanoic acid <=> 2-Dehydropantoate. 5,10-Methylenetetrahydrofolate + 3-Methyl-2-oxobutanoic acid + H2O <=> Tetrahydrofolate + 2-Dehydropantoate (R01226, EC 2.1.2.11). Catalysed by 3-methyl-2-oxobutanoate hydroxymethyltransferase: MCHK_1097, panB (MCHK_1985), MCHK_3319, MCHK_8417.
(3) 2-Dehydropantoate <=> (R)-Pantoate. (R)-Pantoate + NADP+ <=> 2-Dehydropantoate + NADPH + H+ (R02472, EC 1.1.1.169). Catalysed by 2-dehydropantoate 2-reductase: MCHK_5875, MCHK_5925.
(4) New starting compound: L-Aspartate <=> beta-Alanine. Reaction R00489. No gene is listed for this step.
(5) (R)-Pantoate + beta-Alanine <=> Pantothenate. ATP + (R)-Pantoate + beta-Alanine <=> AMP + Diphosphate + Pantothenate (R02473, EC 6.3.2.1). Catalysed by pantoate--beta-alanine ligase: MCHK_1984.

[Phenylalanine biosynthesis, chorismate => phenylpyruvate => phenylalanine (module M00024, partly present)]
(1) Chorismate <=> Prephenate (R01715, EC 5.4.99.5). Catalysed by chorismate mutase: MCHK_08700, MCHK_12555.
(2) Prephenate <=> Phenylpyruvate. Prephenate <=> Phenylpyruvate + H2O + CO2 (R01373, EC 4.2.1.51). Catalysed by prephenate dehydratase: MCHK_6500.
(3) Phenylpyruvate <=> L-Phenylalanine. L-Phenylalanine + 2-Oxoglutarate <=> Phenylpyruvate + L-Glutamate (R00694, EC 2.6.1.1, 2.6.1.9). Catalysed by aspartate aminotransferase: MCHK_4149; aspartate aminotransferase: MCHK_2184; histidinol-phosphate aminotransferase: MCHK_0604, MCHK_0619, MCHK_1181, MCHK_4931.

[CMP-KDO biosynthesis, ribulose-5P => CMP-KDO (module M00063, partly present)]
(1) D-Ribulose 5-phosphate <=> D-Arabinose 5-phosphate. D-Arabinose 5-phosphate <=> D-Ribulose 5-phosphate (R01530, EC 5.3.1.13). Catalysed by arabinose-5-phosphate isomerase: MCHK_4537.
(2) D-Arabinose 5-phosphate <=> 3-Deoxy-D-manno-octulosonate 8-phosphate. 3-Deoxy-D-manno-octulosonate 8-phosphate + Orthophosphate <=> Phosphoenolpyruvate + D-Arabinose 5-phosphate + H2O (R03254, EC 2.5.1.55). Catalysed by 2-dehydro-3-deoxyphosphooctonate aldolase (KDO 8-P synthase): kdsA (MCHK_2158).
(3) 3-Deoxy-D-manno-octulosonate 8-phosphate <=> 3-Deoxy-D-manno-octulosonate. Reaction R03350. No gene is listed for this step.
(4) 3-Deoxy-D-manno-octulosonate <=> CMP-3-deoxy-D-manno-octulosonate. CTP + 3-Deoxy-D-manno-octulosonate <=> Diphosphate + CMP-3-deoxy-D-manno-octulosonate (R03351, EC 2.7.7.38). Catalysed by 3-deoxy-manno-octulosonate cytidylyltransferase (CMP-KDO synthetase): MCHK_6499.

[Isoleucine biosynthesis, pyruvate => 2-oxobutanoate (module M00535, partly present)]
(1) Pyruvate <=> (R)-2-Methylmalate. Reaction R07399. No gene is listed for this step.
(2) (R)-2-Methylmalate <=> 2-Methylmaleate. (R)-2-Methylmalate <=> 2-Methylmaleate + H2O (R03896, EC 4.2.1.35). Catalysed by 3-isopropylmalate/(R)-2-methylmalate dehydratase large subunit: leuC; 3-isopropylmalate/(R)-2-methylmalate dehydratase small subunit: leuD.
(3) 2-Methylmaleate <=> D-erythro-3-Methylmalate. 2-Methylmaleate + H2O <=> D-erythro-3-Methylmalate (R03898, EC 4.2.1.35). Catalysed by 3-isopropylmalate/(R)-2-methylmalate dehydratase large subunit: leuC; 3-isopropylmalate/(R)-2-methylmalate dehydratase small subunit: leuD.
(4) D-erythro-3-Methylmalate <=> 2-Oxobutanoate. 2-Oxobutanoate + CO2 + NADH + H+ <=> D-erythro-3-Methylmalate + NAD+ (R00994, EC 1.1.1.85). Catalysed by 3-isopropylmalate dehydrogenase: leuB.

[Ketone body biosynthesis, acetyl-CoA => acetoacetate/3-hydroxybutyrate/acetone (module M00088, partly present)]
(1) Acetyl-CoA <=> Acetoacetyl-CoA. Reaction R00238 (MCHK_0040, MCHK_0527, MCHK_1082, MCHK_5189), as in step 28 of module M00087.
(2) Acetoacetyl-CoA + Acetyl-CoA <=> (S)-3-Hydroxy-3-methylglutaryl-CoA. Reaction R01978. No gene is listed for this step.
(3) (S)-3-Hydroxy-3-methylglutaryl-CoA <=> Acetoacetate + Acetyl-CoA. Reaction R01360. No gene is listed for this step.
(4) Acetoacetate <=> (R)-3-Hydroxybutanoate. (R)-3-Hydroxybutanoate + NAD+ <=> Acetoacetate + NADH + H+ (R01361, EC 1.1.1.30). Catalysed by 3-hydroxybutyrate dehydrogenase: MCHK_5015.
(5) From the product of step 3: Acetoacetate <=> Acetone. Acetoacetate <=> Acetone + CO2 (R01366, EC 4.1.1.4). Catalysed by acetoacetate decarboxylase: MCHK_5016.

[Hydroxyproline degradation, trans-4-hydroxy-L-proline => 2-oxoglutarate (module M00948, partly present)]
(1) Hydroxyproline <=> cis-4-Hydroxy-D-proline (R03296, EC 5.1.1.8). Catalysed by 4-hydroxyproline epimerase: MCHK_5287.
(2) cis-4-Hydroxy-D-proline <=> 1-Pyrroline-4-hydroxy-2-carboxylate. Reaction R11428. No gene is listed for this step.
(3) 1-Pyrroline-4-hydroxy-2-carboxylate <=> 2,5-Dioxopentanoate. 1-Pyrroline-4-hydroxy-2-carboxylate + H2O <=> 2,5-Dioxopentanoate + Ammonia (R02280, EC 3.5.4.22). Catalysed by 1-pyrroline-4-hydroxy-2-carboxylate deaminase: MCHK_0428, MCHK_5289.
